Aliivibrio_sp_S50_bc45_testmultiplegenomes (TheMEMOLab/SalmonMicrobialGenomeAtlas_SMGA): genome-scale metabolic model of an organism or community that the file does not name
File Aliivibrio_sp_S50_bc45_testmultiplegenomes.mat in the GitHub repository TheMEMOLab/SalmonMicrobialGenomeAtlas_SMGA.
Created by DEMETER, Molecular Systems Physiology group

The model has 1284 reactions, 1117 metabolites and 976 genes. Metabolites by compartment: cytosol 1008, extracellular space 109.

Subsystems (reactions, genes):
- Glycerophospholipid metabolism: 152, 28
- Transport, extracellular: 124, 203
- Exchange/demand reaction: 115, 104
- Fatty acid synthesis: 87, 23
- Nucleotide interconversion: 80, 54
- Cell wall biosynthesis: 41, 24
- Glycolysis/gluconeogenesis: 31, 33
- Lipopolysaccharide biosynthesis: 30, 20
- Glycine, serine, alanine, and threonine metabolism: 25, 33
- Arginine and proline metabolism: 24, 31
- Folate metabolism: 23, 20
- Reactions with no subsystem: 23, 34
- Fatty acid oxidation: 22, 10
- Ubiquinone and other terpenoid-quinone biosynthesis: 22, 15
- Pyrimidine synthesis: 22, 10
- Methionine and cysteine metabolism: 21, 22
- Pyruvate metabolism: 20, 30
- Pentose phosphate pathway: 20, 20
- Citric acid cycle: 18, 19
- Peptide metabolism: 18, 6
- NAD metabolism: 18, 20
- Vitamin B12 metabolism: 17, 10
- Valine, leucine, and isoleucine metabolism: 16, 16
- Aminosugar metabolism: 16, 25
- Purine synthesis: 15, 16
- Histidine metabolism: 15, 14
- Vitamin B6 metabolism: 14, 9
- Pyrimidine catabolism: 13, 12
- Terpenoid backbone biosynthesis: 13, 8
- Starch and sucrose metabolism: 12, 7
- Phenylalanine metabolism: 12, 16
- CoA synthesis: 11, 9
- Alanine and aspartate metabolism: 11, 14
- Lysine metabolism: 11, 8
- Pentose and glucuronate interconversions: 10, 10
- Tryptophan metabolism: 10, 9
- Purine catabolism: 10, 12
- Glutamate metabolism: 10, 14
- Vitamin B2 metabolism: 10, 17
- Thiamine metabolism: 9, 9
- Biotin metabolism: 8, 7
- Heme synthesis: 8, 7
- Tyrosine metabolism: 7, 8
- Glutathione metabolism: 7, 12
- Glyoxylate and dicarboxylate metabolism: 7, 7
- Urea cycle: 6, 25
- Propanoate metabolism: 5, 8
- Cholesterol metabolism: 5, 5
- Fructose and mannose metabolism: 5, 9
- Galactose metabolism: 5, 8
- Sulfur metabolism: 5, 8
- Nucleotide salvage pathway: 4, 5
- Unassigned: 4, 3
- Beta-alanine metabolism: 3, 2
- Oxidative phosphorylation: 3, 3
- Methane metabolism: 3, 3
- Tetrahydrobiopterin metabolism: 3, 3
- Plant polysaccharide degradation: 3, 1
- Nitrogen metabolism: 3, 2
- Inositol phosphate metabolism: 3, 1
- ROS detoxification: 3, 3
- Butanoate metabolism: 2, 3
- Nucleotide sugar metabolism: 2, 0
- Histone phosphorylation: 2, 5
- Others: 2, 3
- Aminobenzoate degradation: 1, 2
- Miscellaneous: 1, 2
- Biosynthesis of siderophore group nonribosomal peptides: 1, 4
- Squalene and cholesterol synthesis: 1, 2
- Selenoamino acid metabolism: 1, 1